AGORA2 Campylobacter jejuni subsp jejuni 53161: Beta-alanine metabolism
Organism: Campylobacter jejuni subsp jejuni 53161
4 reactions and 6 genes.

1. 2,2-iminodipropanoate:NAD+ oxidoreductase (L-alanine-forming)
   Alanopine + H2O + NAD+ <=> L-alanine + H+ + NADH + Pyruvate  (cytosol)
   Genes: WP_002860436.1

2. Aminobutyraldehyde Dehydrogenase, EC 1.2.1.-, 1.2.1.19, 1.2.1.3
   4-Aminobutanal + H2O + NAD+ => 4-Aminobutanoate + 2 H+ + NADH  (cytosol)
   Genes: CJE14_RS04380 or WP_002868665.1

3. Aspartate 1-Decarboxylase, EC 4.1.1.11, 4.1.1.15
   L-aspartate + H+ => beta-alanine + CO2  (cytosol)
   Genes: 889220.3.510.peg

4. beta-Alanyl-CoA cmmonia-lyase
   beta-Alanyl-CoA <=> H+ + Ammonium + acryloyl-CoA(4-)  (cytosol)
   Genes: CJE14_RS00810 or WP_002870278.1